One subsystem of AGORA2 Bacillus cereus str Schrouff, a genome-scale metabolic model of Bacillus cereus str Schrouff, version 2.01: 36 reactions and 25 genes.

reaction | equation | compartment | EC | gene rule | PMID
S-Adenosyl-L-methionine:Anhalonidine O-methyltransferase | Anhalonidine + S-Adenosyl-L-methionine <-> S-Adenosyl-L-homocysteine + Anhalonine + H+ | cytosol | - | WP_000444387.1 or IAW_RS18295 | -
S-adenosyl-L-methionine:aklanonate O-methyltransferase | Aklanonic acid + S-Adenosyl-L-methionine <-> S-Adenosyl-L-homocysteine + Aklanonic acid methyl ester | cytosol | - | IAW_RS18295 or WP_000444387.1 | -
S-Adenosyl-L-methionine:zymosterol C-methyltransferase | S-Adenosyl-L-methionine + zymosterol <-> S-Adenosyl-L-homocysteine + Fecosterol + H+ | cytosol | - | WP_000679615.1 or IAW_RS13810 | -
S-Adenosyl-L-methionine: Cycloartenol Methyltransferase | S-Adenosyl-L-methionine + Cycloartenol <-> 24-Methylenecycloartanol + S-Adenosyl-L-homocysteine + H+ | cytosol | - | WP_000679615.1 or IAW_RS13810 | -
S-Adenosyl-L-methionine:D-cathine N-methyltransferase | S-Adenosyl-L-methionine + Cathine <-> S-Adenosyl-L-homocysteine + H+ + (+)-Pseudoephedrine | cytosol | - | IAW_RS18295 or WP_000444387.1 | -
S-adenosyl-L-methionine:4-demethylpremithramycinone O-methyltransferase | 4-Demethylpremithramycinone + S-Adenosyl-L-methionine <-> S-Adenosyl-L-homocysteine + H+ + Premithramycinone | cytosol | - | IAW_RS18295 or WP_000444387.1 | -
S-adenosyl-L-methionine:demethylspheroidene O-methyltransferase | S-Adenosyl-L-methionine + Hydroxyspirilloxanthin <-> S-Adenosyl-L-homocysteine + H+ + Spirilloxanthin | cytosol | - | WP_000444387.1 or IAW_RS18295 | -
S-adenosyl-L-methionine:demethylspheroidene O-methyltransferase | 3,4-Dehydrorhodopin + S-Adenosyl-L-methionine <-> S-Adenosyl-L-homocysteine + Anhydrorhodovibrin + H+ | cytosol | - | WP_000444387.1 or IAW_RS18295 | -
S-adenosyl-L-methionine:demethylspheroidene O-methyltransferase | S-Adenosyl-L-methionine + Demethylspheroidene <-> S-Adenosyl-L-homocysteine + H+ + Spheroidene | cytosol | - | IAW_RS18295 or WP_000444387.1 | -
S-adenosyl-L-methionine:demethylspheroidene O-methyltransferase | 3,4-Dihydrorhodovibrin + S-Adenosyl-L-methionine <-> S-Adenosyl-L-homocysteine + H+ + 3,4,3,4-Tetrahydrospirilloxanthin | cytosol | - | IAW_RS18295 or WP_000444387.1 | -
S-adenosyl-L-methionine:demethylspheroidene O-methyltransferase | S-Adenosyl-L-methionine + Rhodopin <-> 3,4-Dihydroanhydrorhodovibrin + S-Adenosyl-L-homocysteine + H+ | cytosol | - | IAW_RS18295 or WP_000444387.1 | -
S-Adenosyl-L-methionine: Floramultine O-methyltransferase | S-Adenosyl-L-methionine + Floramultine <-> S-Adenosyl-L-homocysteine + H+ + Kreysigine | cytosol | - | WP_000444387.1 or IAW_RS18295 | -
S-Adenosyl-L-methionine: 2-Hexaprenyl-6-methoxy-1,4-benzoquinone methyltransferase | 2-Hexaprenyl-6-methoxy-1,4-benzoquinone + S-Adenosyl-L-methionine <-> 2-Hexaprenyl-3-methyl-6-methoxy-1,4-benzoquinone + S-Adenosyl-L-homocysteine + H+ | cytosol | - | IAW_RS18295 or WP_000444387.1 | -
S-Adenosyl-L-methionine: 2-Hexaprenyl-6-hydroxyphenol methyltransferase | 2-Hexaprenyl-6-hydroxyphenol + S-Adenosyl-L-methionine <-> 2-Hexaprenyl-6-methoxyphenol + S-Adenosyl-L-homocysteine + H+ | cytosol | - | WP_000444387.1 or IAW_RS18295 | -
S-Adenosyl-L-methionine:Isoandrocymbine O-methyltransferase | S-Adenosyl-L-methionine + Isoandrocymbine <-> S-Adenosyl-L-homocysteine + H+ + O-Methylandrocymbine | cytosol | - | IAW_RS18295 or WP_000444387.1 | -
S-adenosyl-L-methionine:juvenile hormone III acid O-methyltransferase | S-Adenosyl-L-methionine + Juvenile hormone III acid <-> S-Adenosyl-L-homocysteine + Juvenile hormone III | cytosol | - | IAW_RS18295 or WP_000444387.1 | -
S-adenosyl-L-methionine:2-methyl-6-phytyl-1,4-benzoquinol C3-methyltransferase | 2-Methyl-6-phytylquinol + S-Adenosyl-L-methionine <-> 2,3-Dimethyl-5-phytylquinol + S-Adenosyl-L-homocysteine + H+ | cytosol | - | IAW_RS18295 or WP_000444387.1 | -
S-adenosyl-L-methionine:16-methoxy-2,3-dihydro-3-hydroxytabersonine N-methyltransferase | 16-Methoxy-2,3-dihydro-3-hydroxytabersonine + S-Adenosyl-L-methionine <-> S-Adenosyl-L-homocysteine + Deacetoxyvindoline + H+ | cytosol | - | IAW_RS16700 or WP_000851105.1 | -
S-Adenosyl-L-methionine:norephedrine N-methyltransferase | S-Adenosyl-L-methionine + Norephedrine <-> S-Adenosyl-L-homocysteine + Ephedrine + H+ | cytosol | - | IAW_RS18295 or WP_000444387.1 | -
S-adenosyl-L-methionine:nogalonic-acid O-methyltransferase | S-Adenosyl-L-methionine + Nogalonic acid <-> S-Adenosyl-L-homocysteine + Nogalonic acid methyl ester | cytosol | - | IAW_RS18295 or WP_000444387.1 | -
Deoxylimonate A-ring-lactonohydrolase | Deoxylimonate + H2O <-> Deoxylimononic acid D-ring-lactone + H+ | cytosol | - | IAW_RS00750 or IAW_RS15440 | -
Gamma-Coniceine reductase | gamma-Coniceine + NADPH <-> Coniine + NADP+ | cytosol | - | WP_000259555.1 | -
hydroxycinnamoyl-CoA:anthocyanidin 3,5-diglucoside 5-O-glucoside-6-O-hydroxycinnamoyltransferase | Caffeoyl-CoA + Pelargonidin 3,5-di-beta-D-glucoside <-> CoA + H+ + Pelargonidin 3-glucoside 5-caffeoylglucoside | cytosol | - | IAW_RS24540 | -
hydroxycinnamoyl-CoA:anthocyanidin 3,5-diglucoside 5-O-glucoside-6-O-hydroxycinnamoyltransferase | Caffeoyl-CoA + Delphinidin 3,5-diglucoside <-> CoA + Delphinidin 3-glucoside 5-caffoyl-glucoside + H+ | cytosol | - | IAW_RS24540 | -
hydroxycinnamoyl-CoA:anthocyanidin 3,5-diglucoside 5-O-glucoside-6-O-hydroxycinnamoyltransferase | 4-coumaroyl-CoA(4-) + Pelargonidin 3,5-di-beta-D-glucoside <-> Pelargonidin 3-O-beta-D-glucoside 5-O-(6-coumaroyl-beta-D-glucoside) + CoA | cytosol | - | IAW_RS24540 | -
hydroxycinnamoyl-CoA:anthocyanidin 3,5-diglucoside 5-O-glucoside-6-O-hydroxycinnamoyltransferase | 4-coumaroyl-CoA(4-) + Delphinidin 3,5-diglucoside <-> Delphinidin 3-O-beta-D-glucoside 5-O-(6-coumaroyl-beta-D-glucoside) + CoA | cytosol | - | IAW_RS24540 | -
hydroxycinnamoyl-CoA:anthocyanidin 3,5-diglucoside 5-O-glucoside-6-O-hydroxycinnamoyltransferase | Caffeoyl-CoA + Cyanin <-> Cyanidin 3-glucoside 5-caffeoylglucoside + CoA + H+ | cytosol | - | IAW_RS24540 | -
hydroxycinnamoyl-CoA:anthocyanidin 3,5-diglucoside 5-O-glucoside-6-O-hydroxycinnamoyltransferase | 4-coumaroyl-CoA(4-) + Cyanin <-> Cyanidin 3-O-beta-D-glucoside 5-O-(6-coumaroyl-beta-D-glucoside) + CoA | cytosol | - | IAW_RS24540 | -
Kievitone-hydrate hydro-lyase | Kievitone hydrate <-> H2O + Kievitone | cytosol | - | IAW_RS06745 | -
(R)-mandelate:NAD+ 2-oxidoreductase | NAD+ + (R)-Mandelate <-> Benzoylformate + H+ + NADH | cytosol | - | IAW_RS05680 or WP_000414849.1 or IAW_RS12985 or WP_000591707.1 | -
(R)-(+)-Citronellal:NAD+ Oxidoreductase | H2O + NAD+ + (R)-(+)-Citronellal <-> Citronellate + 2 H+ + NADH | cytosol | - | IAW_RS05680 or WP_000414849.1 or IAW_RS12985 or WP_000591707.1 | -
(S)-(-)-Citronellal:NAD+ Oxidoreductase | H2O + NAD+ + (S)-3,7-Dimethyloct-6-enal <-> Citronellate + 2 H+ + NADH | cytosol | - | WP_000591707.1 or WP_000414849.1 or IAW_RS12985 or IAW_RS05680 | -
thiomorpholine-3-carboxylate:NADP+ 5,6-oxidoreductase | NADP+ + Thiomorpholine 3-carboxylate <-> 3,4-Dehydrothiomorpholine-3-carboxylate + H+ + NADPH | cytosol | - | WP_000821815.1 | -
thiomorpholine-3-carboxylate:NAD+ 5,6-oxidoreductase | NAD+ + Thiomorpholine 3-carboxylate <-> 3,4-Dehydrothiomorpholine-3-carboxylate + H+ + NADH | cytosol | - | WP_000821815.1 | -
violaxanthin-neoxanthin isomerase (epoxide-opening) | Violaxanthin <-> Neoxanthin | cytosol | - | WP_000703092.1 or WP_000208260.1 or WP_000134944.1 or WP_016078135.1 or WP_000871144.1 or WP_001166447.1 or WP_000109172.1 or IAW_RS12640 or WP_001042048.1 | -
violaxanthin-neoxanthin isomerase (epoxide-opening) | 9-cis-Neoxanthin <-> 9-cis-Violaxanthin | cytosol | - | IAW_RS12640 or WP_001042048.1 or WP_000109172.1 or WP_001166447.1 or WP_000871144.1 or WP_016078135.1 or WP_000208260.1 or WP_000134944.1 or WP_000703092.1 | -

Subsystem: Flavonoid, isoflavonoid, and polyphenol metabolism